One subsystem of Model Exported from COBRA Toolbox (hongzhonglu/yeast_GEM_multi_omics_analysis), a genome-scale metabolic model of Saccharomyces cerevisiae S288C: 8 reactions and 16 genes.

1. hydrogen peroxide reductase (thioredoxin)
   H+ + hydrogen peroxide + TRX1 => 2 H2O + TRX1 disulphide  (cytoplasm)
   Genes: (TRX2 and AHP1) or (TRX1 and AHP1)
   Note: MetaNetX ID curated (PR #220) | model.S(608,437) curated (PR #222)

2. thioredoxin reductase (NADPH)
   NADPH + TRX1 disulphide => NADP(+) + TRX1  (cytoplasm)
   Genes: (TRR1 and TRX2) or (TRR1 and TRX1) or TRR1
   Note: alternative MetaNetX ID MNXR137353 (PR #220) | model.S(601,796) curated (PR #222)

3. Cys-Gly metallodipeptidase DUG1 (EC 3.4.13.-) (Deficient in utilization of glutathione protein 1) (GSH degradosomal complex subunit DUG1)
   H2O + R-S-Cysteinylglycine <=> L-glycine + S-Substituted L-cysteine  (cytoplasm)
   Genes: DUG1
   Note: added after new annotation (PR #142)

4. glutathione synthetase
   ATP + L-gamma-glutamyl-L-cysteine + L-glycine => ADP + glutathione + H+ + phosphate  (cytoplasm)
   Genes: GSH2

5. glutathione peridoxase
   2 glutathione + hydrogen peroxide => glutathione disulfide + 2 H2O  (cytoplasm)
   Genes: URE2 or GPX2 or GRX1 or GRX2 or HYR1 or GPX1
   Note: rxnDirection curated (PR #227)

6. glutathione oxidoreductase
   glutathione disulfide + H+ + NADPH => 2 glutathione + NADP(+)  (cytoplasm)
   Genes: (GRX1 and GLR1) or (GRX3 and GLR1) or (GRX2 and GLR1) or (GRX4 and GLR1)

7. Glutathione-specific gamma-glutamylcyclotransferase (Gamma-GCG) (EC 4.3.2.-)
   glutathione => L-cysteinylglycine + 5-oxo-L-proline  (cytoplasm)
   Genes: GCG1
   Note: added after new annotation (PR #142)

8. L-cysteinylglycine dipeptidase
   H2O + L-cysteinylglycine <=> L-cysteine + L-glycine  (cytoplasm)
   Genes: DUG1
   Note: added after new annotation (PR #142)

Subsystem: Glutathione metabolism